A KEGG organism pathway
Organism: Metamycoplasma hominis ATCC 27545 (Prokaryotes > Bacteria > Mycoplasmatota > Metamycoplasma)
Derived from the reference map by orthology, which does not show that the pathway is active here.

[Reaction sequence 1 (genes listed for only part of it)]
(1) L-Methionine => S-Adenosyl-L-methionine. Orthophosphate + Diphosphate + S-Adenosyl-L-methionine <=> ATP + L-Methionine + H2O (R00177, EC 2.5.1.6). Catalysed by S-adenosylmethionine synthetase: metK (MLBD4_02150).
(2) S-Adenosyl-L-methionine => S-Adenosyl-L-homocysteine. S-Adenosyl-L-methionine + DNA cytosine <=> S-Adenosyl-L-homocysteine + 5-Methylcytosine in DNA (R04858, EC 2.1.1.37). Catalysed by DNA (cytosine-5)-methyltransferase 1: MLBD4_01840.
(3) S-Adenosyl-L-homocysteine => L-Homocysteine. Reaction R00192. No gene is listed for this step.
(4) L-Serine + L-Homocysteine => L-Cystathionine. Reaction R01290. No gene is listed for this step.

[Further reactions]
  5'-Methylthioadenosine => 5-Methylthio-D-ribose. 5'-Methylthioadenosine + H2O <=> Adenine + 5-Methylthio-D-ribose (R01401, EC 3.2.2.9). Catalysed by adenosylhomocysteine nucleosidase: mtnN (MLBD4_00055).
  S-Adenosyl-L-homocysteine => S-Ribosyl-L-homocysteine. S-Adenosyl-L-homocysteine + H2O <=> S-Ribosyl-L-homocysteine + Adenine (R00194, EC 3.2.2.9). Catalysed by adenosylhomocysteine nucleosidase: mtnN.
  Mercaptopyruvate => 3-Mercaptolactate. 3-Mercaptolactate + NAD+ <=> Mercaptopyruvate + NADH + H+ (R03104, EC 1.1.1.27). Catalysed by L-lactate dehydrogenase: ldh (MLBD4_02110).

This pathway is Cysteine and methionine metabolism - Metamycoplasma hominis ATCC 27545.
KEGG pathway mhom00270
Class: Metabolism > Amino acid metabolism
